Generated from BioCyc Pathway/Genome Database (bernardnguyen/RetSynth): PWY-7082, PWY-3781, PWY-7279
Organism: an organism or community that the file does not name
22 reactions and 1 gene.

1. 1.10.2.2-RXN[CCO-MIT-IMEM]-Oxidized-CycA1-cytochromes/CPD-9956//Reduced-CycA1-cytochromes/UBIQUINONE-8/PROTON.97.
   2 an oxidized CycA1 cytochrome [CCO-MIT-LUM] + ubiquinol-8 [CCO-MIT-IMEM] <=> 2 a reduced CycA1 cytochrome [CCO-MIT-LUM] + ubiquinone-8 [CCO-MIT-IMEM] + 2 H+ [CCO-MIT-LUM]
   Genes: YHR001W-A

2. 1.10.2.2-RXN[CCO-PM-BAC-NEG]-Oxidized-CycA1-cytochromes/CPD-9956//Reduced-CycA1-cytochromes/UBIQUINONE-8/PROTON.99.
   2 an oxidized CycA1 cytochrome [CCO-PERI-BAC] + ubiquinol-8 [CCO-PM-BAC-NEG] <=> 2 a reduced CycA1 cytochrome [CCO-PERI-BAC] + ubiquinone-8 [CCO-PM-BAC-NEG] + 2 H+ [CCO-PERI-BAC]

3. 1.10.2.2-RXN[CCO-MIT-IMEM]-Oxidized-Cyc1-cytochromes/CPD-9956//Reduced-Cyc1-cytochromes/UBIQUINONE-8/PROTON.95.
   2 an oxidized Cyc1 cytochrome [CCO-MIT-LUM] + ubiquinol-8 [CCO-MIT-IMEM] <=> 2 a reduced Cyc1 cytochrome [CCO-MIT-LUM] + ubiquinone-8 [CCO-MIT-IMEM] + 2 H+ [CCO-MIT-LUM]
   Genes: YHR001W-A

4. 1.10.2.2-RXN[CCO-PM-BAC-NEG]-Oxidized-Cyc1-cytochromes/CPD-9956//Reduced-Cyc1-cytochromes/UBIQUINONE-8/PROTON.97.
   2 an oxidized Cyc1 cytochrome [CCO-PERI-BAC] + ubiquinol-8 [CCO-PM-BAC-NEG] <=> 2 a reduced Cyc1 cytochrome [CCO-PERI-BAC] + ubiquinone-8 [CCO-PM-BAC-NEG] + 2 H+ [CCO-PERI-BAC]

5. 1.10.2.2-RXN[CCO-MIT-IMEM]-Cytochromes-CL-Ox/CPD-9956//Cytochromes-CL-Red/UBIQUINONE-8/PROTON.81.
   2 an oxidized cytochrome cL [CCO-MIT-LUM] + ubiquinol-8 [CCO-MIT-IMEM] <=> 2 a reduced cytochrome cL [CCO-MIT-LUM] + ubiquinone-8 [CCO-MIT-IMEM] + 2 H+ [CCO-MIT-LUM]
   Genes: YHR001W-A

6. 1.10.2.2-RXN[CCO-PM-BAC-NEG]-Cytochromes-CL-Ox/CPD-9956//Cytochromes-CL-Red/UBIQUINONE-8/PROTON.83.
   2 an oxidized cytochrome cL [CCO-PERI-BAC] + ubiquinol-8 [CCO-PM-BAC-NEG] <=> 2 a reduced cytochrome cL [CCO-PERI-BAC] + ubiquinone-8 [CCO-PM-BAC-NEG] + 2 H+ [CCO-PERI-BAC]

7. 1.10.2.2-RXN[CCO-MIT-IMEM]-Oxidized-cytochromes-c553/CPD-9956//Reduced-cytochromes-c553/UBIQUINONE-8/PROTON.95.
   2 an oxidized cytochrome c-553 [CCO-MIT-LUM] + ubiquinol-8 [CCO-MIT-IMEM] <=> 2 a reduced cytochrome c-553 [CCO-MIT-LUM] + ubiquinone-8 [CCO-MIT-IMEM] + 2 H+ [CCO-MIT-LUM]
   Genes: YHR001W-A

8. 1.10.2.2-RXN[CCO-PM-BAC-NEG]-Oxidized-cytochromes-c553/CPD-9956//Reduced-cytochromes-c553/UBIQUINONE-8/PROTON.97.
   2 an oxidized cytochrome c-553 [CCO-PERI-BAC] + ubiquinol-8 [CCO-PM-BAC-NEG] <=> 2 a reduced cytochrome c-553 [CCO-PERI-BAC] + ubiquinone-8 [CCO-PM-BAC-NEG] + 2 H+ [CCO-PERI-BAC]

9. 1.10.2.2-RXN[CCO-MIT-IMEM]-Cytochromes-C554-Ox/CPD-9956//Cytochromes-C554-Red/UBIQUINONE-8/PROTON.85.
   2 an oxidized cytochrome c554 [CCO-MIT-LUM] + ubiquinol-8 [CCO-MIT-IMEM] <=> 2 a reduced cytochrome c554 [CCO-MIT-LUM] + ubiquinone-8 [CCO-MIT-IMEM] + 2 H+ [CCO-MIT-LUM]
   Genes: YHR001W-A

10. 1.10.2.2-RXN[CCO-PM-BAC-NEG]-Cytochromes-C554-Ox/CPD-9956//Cytochromes-C554-Red/UBIQUINONE-8/PROTON.87.
   2 an oxidized cytochrome c554 [CCO-PERI-BAC] + ubiquinol-8 [CCO-PM-BAC-NEG] <=> 2 a reduced cytochrome c554 [CCO-PERI-BAC] + ubiquinone-8 [CCO-PM-BAC-NEG] + 2 H+ [CCO-PERI-BAC]

11. 1.10.2.2-RXN[CCO-MIT-IMEM]-Cytochromes-c3-Oxidized/CPD-9956//Cytochromes-c3-Reduced/UBIQUINONE-8/PROTON.91.
   2 an oxidized cytochrome c3 [CCO-MIT-LUM] + ubiquinol-8 [CCO-MIT-IMEM] <=> 2 a reduced cytochrome c3 [CCO-MIT-LUM] + ubiquinone-8 [CCO-MIT-IMEM] + 2 H+ [CCO-MIT-LUM]
   Genes: YHR001W-A

12. 1.10.2.2-RXN[CCO-PM-BAC-NEG]-Cytochromes-c3-Oxidized/CPD-9956//Cytochromes-c3-Reduced/UBIQUINONE-8/PROTON.93.
   2 an oxidized cytochrome c3 [CCO-PERI-BAC] + ubiquinol-8 [CCO-PM-BAC-NEG] <=> 2 a reduced cytochrome c3 [CCO-PERI-BAC] + ubiquinone-8 [CCO-PM-BAC-NEG] + 2 H+ [CCO-PERI-BAC]

13. 1.10.2.2-RXN[CCO-MIT-IMEM]-Oxidized-cytochromes-c551/CPD-9956//Reduced-cytochromes-c551/UBIQUINONE-8/PROTON.95.
   2 an oxidized cytochrome c551 [CCO-MIT-LUM] + ubiquinol-8 [CCO-MIT-IMEM] <=> 2 a reduced cytochrome c551 [CCO-MIT-LUM] + ubiquinone-8 [CCO-MIT-IMEM] + 2 H+ [CCO-MIT-LUM]
   Genes: YHR001W-A

14. 1.10.2.2-RXN[CCO-PM-BAC-NEG]-Oxidized-cytochromes-c551/CPD-9956//Reduced-cytochromes-c551/UBIQUINONE-8/PROTON.97.
   2 an oxidized cytochrome c551 [CCO-PERI-BAC] + ubiquinol-8 [CCO-PM-BAC-NEG] <=> 2 a reduced cytochrome c551 [CCO-PERI-BAC] + ubiquinone-8 [CCO-PM-BAC-NEG] + 2 H+ [CCO-PERI-BAC]

15. 1.10.2.2-RXN[CCO-MIT-IMEM]-Cytochromes-C552-Ox/CPD-9956//Cytochromes-C552-Red/UBIQUINONE-8/PROTON.85.
   2 an oxidized cytochrome c552 [CCO-MIT-LUM] + ubiquinol-8 [CCO-MIT-IMEM] <=> 2 a reduced cytochrome c552 [CCO-MIT-LUM] + ubiquinone-8 [CCO-MIT-IMEM] + 2 H+ [CCO-MIT-LUM]
   Genes: YHR001W-A

16. 1.10.2.2-RXN[CCO-PM-BAC-NEG]-Cytochromes-C552-Ox/CPD-9956//Cytochromes-C552-Red/UBIQUINONE-8/PROTON.87.
   2 an oxidized cytochrome c552 [CCO-PERI-BAC] + ubiquinol-8 [CCO-PM-BAC-NEG] <=> 2 a reduced cytochrome c552 [CCO-PERI-BAC] + ubiquinone-8 [CCO-PM-BAC-NEG] + 2 H+ [CCO-PERI-BAC]

17. 1.10.2.2-RXN[CCO-MIT-IMEM]-Oxidized-cytochromes-c2/CPD-9956//Reduced-cytochromes-c2/UBIQUINONE-8/PROTON.91.
   2 an oxidized cytochrome c2 [CCO-MIT-LUM] + ubiquinol-8 [CCO-MIT-IMEM] <=> 2 a reduced cytochrome c2 [CCO-MIT-LUM] + ubiquinone-8 [CCO-MIT-IMEM] + 2 H+ [CCO-MIT-LUM]
   Genes: YHR001W-A

18. 1.10.2.2-RXN[CCO-PM-BAC-NEG]-Oxidized-cytochromes-c2/CPD-9956//Reduced-cytochromes-c2/UBIQUINONE-8/PROTON.93.
   2 an oxidized cytochrome c2 [CCO-PERI-BAC] + ubiquinol-8 [CCO-PM-BAC-NEG] <=> 2 a reduced cytochrome c2 [CCO-PERI-BAC] + ubiquinone-8 [CCO-PM-BAC-NEG] + 2 H+ [CCO-PERI-BAC]

19. 1.10.2.2-RXN[CCO-MIT-IMEM]-Oxidized-cytochromes-C4/CPD-9956//Reduced-cytochromes-C4/UBIQUINONE-8/PROTON.91.
   2 an oxidized cytochrome c4 [CCO-MIT-LUM] + ubiquinol-8 [CCO-MIT-IMEM] <=> 2 a reduced cytochrome c4 [CCO-MIT-LUM] + ubiquinone-8 [CCO-MIT-IMEM] + 2 H+ [CCO-MIT-LUM]
   Genes: YHR001W-A

20. 1.10.2.2-RXN[CCO-PM-BAC-NEG]-Oxidized-cytochromes-C4/CPD-9956//Reduced-cytochromes-C4/UBIQUINONE-8/PROTON.93.
   2 an oxidized cytochrome c4 [CCO-PERI-BAC] + ubiquinol-8 [CCO-PM-BAC-NEG] <=> 2 a reduced cytochrome c4 [CCO-PERI-BAC] + ubiquinone-8 [CCO-PM-BAC-NEG] + 2 H+ [CCO-PERI-BAC]

21. 1.10.2.2-RXN[CCO-MIT-IMEM]-Cytochromes-C-Oxidized/CPD-9956//Cytochromes-C-Reduced/UBIQUINONE-8/PROTON.89.
   2 an oxidized c-type cytochrome [CCO-MIT-LUM] + ubiquinol-8 [CCO-MIT-IMEM] <=> 2 a reduced c-type cytochrome [CCO-MIT-LUM] + ubiquinone-8 [CCO-MIT-IMEM] + 2 H+ [CCO-MIT-LUM]
   Genes: YHR001W-A

22. 1.10.2.2-RXN[CCO-PM-BAC-NEG]-Cytochromes-C-Oxidized/CPD-9956//Cytochromes-C-Reduced/UBIQUINONE-8/PROTON.91.
   2 an oxidized c-type cytochrome [CCO-PERI-BAC] + ubiquinol-8 [CCO-PM-BAC-NEG] <=> 2 a reduced c-type cytochrome [CCO-PERI-BAC] + ubiquinone-8 [CCO-PM-BAC-NEG] + 2 H+ [CCO-PERI-BAC]